Pyrimidine metabolism in an organism or community that the file does not name
Subsystem of SRR9275086.asm1 (Gibbons-Lab/2021_microbiome_course_data), a genome-scale metabolic model of an organism or community that the file does not name. It holds 5 reactions and 4 genes.
The model file names no subsystems; reactions are grouped by the subsystem or pathway that their identifiers have in BiGG, VMH, KEGG or MetaCyc, so a group may be only a fragment of its pathway.

1. DCMP deaminase, EC 3.5.4.12
   DCMP + H2O + H+ => DUMP + Ammonium  (cytosol)
   Genes: k141_47_420
   Rhea 22924, 22925; KEGG R01663; MetaNetX MNXR97185

2. DCTP deaminase, EC 3.5.4.13
   CTP + H2O + H+ => Ammonium + UTP  (cytosol)
   Genes: k141_43_44
   Rhea 30335, 30336; KEGG R00568; MetaNetX MNXR97202

3. RNTR4_2
   Reduced FMN + UTP => DUTP + FMN C17H19N4O9P + H2O  (cytosol)
   Genes: k141_4_21

4. Pyruvate kinase(5), EC 2.7.1.40
   H+ + IDP + Phosphoenolpyruvate => ITP + Pyruvate  (cytosol)
   Genes: k141_29_24
   KEGG R00724; MetaNetX MNXR103374

5. RNTR3_2
   CTP + Reduced FMN => DCTP + FMN C17H19N4O9P + H2O  (cytosol)
   Genes: k141_4_21